Folate Metabolism in an organism or community that the file does not name
Subsystem of SRR9274656.asm1 (Gibbons-Lab/2021_microbiome_course_data), a genome-scale metabolic model of an organism or community that the file does not name. It holds 18 reactions and 22 genes.
The model file names no subsystems; reactions are grouped by the subsystem or pathway that their identifiers have in BiGG, VMH, KEGG or MetaCyc, so a group may be only a fragment of its pathway.

1. Alkaline phosphatase  Dihydroneopterin, EC 3.1.3.1
   2-Amino-4-hydroxy-6-(erythro-1,2,3-trihydroxypropyl)dihydropteridine triphosphate + 3 H2O => Dihydroneopterin + 2 H+ + 3 Phosphate  (cytosol)
   Genes: k141_30_472 or k141_30_52 or k141_34_209 or k141_36_140
   KEGG R04620; MetaNetX MNXR139295

2. Folate reductase, EC 1.5.1.3
   Folate + NADPH + H+ => 7,8-Dihydrofolate + NADP+  (cytosol)
   Genes: k141_34_55
   Rhea 31103, 31104; KEGG R02236; MetaNetX MNXR97400

3. Formimidoyltransferase cyclodeaminase reversible, EC 4.3.1.4
   5-Formiminotetrahydrofolate + 2 H+ => 5,10-Methenyltetrahydrofolate + Ammonium  (cytosol)
   Genes: k141_17_70 or k141_17_72
   Rhea 22736, 22737; KEGG R02302; MetaNetX MNXR99667

4. Methenyltetrahydrofolate cyclohydrolase, EC 1.5.1.15, 3.5.4.9
   H2O + 5,10-Methenyltetrahydrofolate <=> 10-Formyltetrahydrofolate + H+  (cytosol)
   Genes: k141_17_72 or k141_28_442 or k141_36_250
   Rhea 23700, 23701; KEGG R01655; MetaNetX MNXR101748

5. Formyltetrahydrofolate deformylase, EC 3.5.1.10
   10-Formyltetrahydrofolate + H2O => Formate + H+ + 5,6,7,8-Tetrahydrofolate  (cytosol)
   Genes: k141_2_5
   Rhea 19833, 19834; KEGG R00944; MetaNetX MNXR99669

6. Formate-tetrahydrofolate ligase, EC 6.3.4.3
   ATP + Formate + 5,6,7,8-Tetrahydrofolate => 10-Formyltetrahydrofolate + ADP + Phosphate  (cytosol)
   Genes: k141_28_442 or k141_36_250
   Rhea 20221, 20222; KEGG R00943; MetaNetX MNXR99672

7. Glycine Cleavage System, EC 1.4.4.2, 1.8.1.4, 2.1.2.10
   Glycine + NAD+ + 5,6,7,8-Tetrahydrofolate => CO2 + 5,10-Methylenetetrahydrofolate + NADH + Ammonium  (cytosol)
   Genes: k141_30_221 or (k141_10_111 and k141_30_221 and k141_41_67 and k141_45_31)
   Rhea 27758, 27759; KEGG R01221; MetaNetX MNXR100330

8. Methylenetetrahydrofolate dehydrogenase (NADP), EC 1.5.1.5
   5,10-Methylenetetrahydrofolate + NADP+ <=> 5,10-Methenyltetrahydrofolate + NADPH  (cytosol)
   Genes: k141_28_442 or k141_36_250
   Rhea 22812, 22813; KEGG R01220; MetaNetX MNXR101749

9. Methenyltetrahydrofolate cyclohydrolase, EC 1.5.1.15, 3.5.4.9
   H2O + 5,10-Methenyltetrahydrofolate => 10-Formyltetrahydrofolate + H+  (cytosol)
   Genes: k141_36_250
   Rhea 23700, 23701; KEGG R01655; MetaNetX MNXR101748

10. Tetrahydrofolate aminomethyltransferase, EC 2.1.2.10
   H2O + 5,10-Methenyltetrahydrofolate => 5-Formyltetrahydrofolate + H+  (cytosol)
   Genes: k141_28_441
   Rhea 34767, 34768; KEGG R02300; MetaNetX MNXR99614

11. Aminomethyltransferase, EC 2.1.2.10
   5-Formyltetrahydrofolate + H+ => H2O + 5,10-Methenyltetrahydrofolate  (cytosol)
   Genes: k141_41_67
   Rhea 34767, 34768; KEGG R02300; MetaNetX MNXR99614

12. 5 formethyltetrahydrofolate cyclo ligase, EC 6.3.3.2
   5-Formyltetrahydrofolate + ATP => ADP + 5,10-Methenyltetrahydrofolate + Phosphate  (cytosol)
   Genes: k141_6_119
   Rhea 10488, 10489; KEGG R02301; MetaNetX MNXR99668

13. 5-Formyltetrahydrofolate, EC 2.1.2.5
   5-Formyltetrahydrofolate + L-Glutamate => N-Formyl-L-glutamate + 5,6,7,8-Tetrahydrofolate  (cytosol)
   Genes: k141_17_70
   Rhea 23240, 23241; KEGG R03189; MetaNetX MNXR100282

14. Methylenetetrahydrofolate dehydrogenase  NAD, EC 1.5.1.15
   5,10-Methylenetetrahydrofolate + NAD+ => 5,10-Methenyltetrahydrofolate + NADH  (cytosol)
   Genes: k141_19_41 or k141_36_250
   Rhea 22892, 22893; KEGG R01218; MetaNetX MNXR101750

15. 5,10-methylenetetrahydrofolate reductase (NADH), EC 1.5.1.20
   2 H+ + 5,10-Methylenetetrahydrofolate + NADH => 5-Methyltetrahydrofolate + NAD+  (cytosol)
   Genes: k141_35_70
   Rhea 19821, 19822; KEGG R07168; MetaNetX MNXR101751

16. 5 10 methylenetetrahydrofolatereductase  NADPH, EC 1.5.1.20
   2 H+ + 5,10-Methylenetetrahydrofolate + NADPH => 5-Methyltetrahydrofolate + NADP+  (cytosol)
   Genes: k141_35_70 or k141_36_36
   Rhea 19817, 19818; KEGG R01224; MetaNetX MNXR101752

17. 2-amino-4-hydroxy-6-hydroxymethyldihydropteridine diphosphokinase
   2 Amino 4 hydroxy 6 hydroxymethyl 7 8 dihydropteridine + ATP => 2 Amino 4 hydroxy 6 hydroxymethyl 7 8 dihydropteridine diphosphate + AMP + H+  (cytosol)
   Genes: k141_34_227 or k141_45_13
   MetaNetX MNXR138523

18. Dihydropteroate synthase, EC 2.5.1.15
   2 Amino 4 hydroxy 6 hydroxymethyl 7 8 dihydropteridine diphosphate + 4-Aminobenzoate => Dihydropteroate + Diphosphate  (cytosol)
   Genes: k141_30_461
   MetaNetX MNXR143108

Genes: k141_30_472, k141_30_52, k141_34_209, k141_36_140, k141_30_461, k141_34_55, k141_41_67, k141_17_70, k141_17_72, k141_6_119, k141_2_5, k141_28_442, k141_36_250, k141_30_221, k141_10_111, k141_45_31, k141_34_227, k141_45_13, k141_19_41, k141_35_70, k141_36_36, k141_28_441